Pathway: Biosynthesis of cofactors - Arcobacter defluvii
KEGG pathway adz01240
Organism: Arcobacter defluvii (Prokaryotes > Bacteria > Campylobacterota > Arcobacter)
Genes are placed on KEGG's reference pathway by orthology. The organism may not use every step.
Class: Pathway map

## Heme biosynthesis, plants and bacteria, glutamate => heme (module M00121, complete in this genome)
Step 1: L-Glutamate => L-Glutamyl-tRNA(Glu). tRNA(Glu) + L-Glutamate + ATP <=> L-Glutamyl-tRNA(Glu) + Diphosphate + AMP (R05578, EC 6.1.1.17). Catalysed by glutamyl-tRNA synthetase: gltX2 (ADFLV_0145), gltX1 (ADFLV_1575).
Step 2: L-Glutamyl-tRNA(Glu) => (S)-4-Amino-5-oxopentanoate. L-Glutamyl-tRNA(Glu) + NADPH + H+ <=> (S)-4-Amino-5-oxopentanoate + tRNA(Glu) + NADP+ (R04109, EC 1.2.1.70). Catalysed by glutamyl-tRNA reductase: hemA (ADFLV_0528).
Step 3: (S)-4-Amino-5-oxopentanoate => 5-Aminolevulinate. 5-Aminolevulinate <=> (S)-4-Amino-5-oxopentanoate (R02272, EC 5.4.3.8). Catalysed by glutamate-1-semialdehyde 2,1-aminomutase: hemL (ADFLV_1877).
Step 4: 5-Aminolevulinate => Porphobilinogen. 2 5-Aminolevulinate <=> Porphobilinogen + 2 H2O (R00036, EC 4.2.1.24). Catalysed by porphobilinogen synthase: hemB (ADFLV_1621).
Step 5: Porphobilinogen => Hydroxymethylbilane. 4 Porphobilinogen + H2O <=> Hydroxymethylbilane + 4 Ammonia (R00084, EC 2.5.1.61). Catalysed by hydroxymethylbilane synthase: hemC (ADFLV_0431).
Step 6: Hydroxymethylbilane => Uroporphyrinogen III. Hydroxymethylbilane <=> Uroporphyrinogen III + H2O (R03165, EC 4.2.1.75). Catalysed by uroporphyrinogen-III synthase: hemD (ADFLV_1547).
Step 7: Uroporphyrinogen III => Coproporphyrinogen III. Uroporphyrinogen III <=> Coproporphyrinogen III + 4 CO2 (R03197, EC 4.1.1.37). Catalysed by uroporphyrinogen decarboxylase: hemE (ADFLV_2364).
Step 8: Coproporphyrinogen III => Protoporphyrinogen IX. Coproporphyrinogen III + Oxygen <=> Protoporphyrinogen IX + 2 CO2 + 2 H2O (R03220, EC 1.3.3.3). Catalysed by coproporphyrinogen III oxidase: hemF (ADFLV_1225). Alternatively: Coproporphyrinogen III + 2 S-Adenosyl-L-methionine <=> Protoporphyrinogen IX + 2 CO2 + 2 L-Methionine + 2 5'-Deoxyadenosine (R06895, EC 1.3.98.3). Catalysed by oxygen-independent coproporphyrinogen III oxidase: hemN2 (ADFLV_1628).
Step 9: Protoporphyrinogen IX => Protoporphyrin. Protoporphyrinogen IX + 3 Acceptor <=> Protoporphyrin + 3 Reduced acceptor (R12605, EC 1.3.99.-). Catalysed by protoporphyrinogen IX oxidase: ADFLV_0135.
Step 10: Protoporphyrin => Heme. Protoporphyrin + Fe2+ <=> Heme + 2 H+ (R00310, EC 4.98.1.1). Catalysed by protoporphyrin/coproporphyrin ferrochelatase: hemH1 (ADFLV_0683), hemH2 (ADFLV_1780).

## Pyrimidine ribonucleotide biosynthesis, UMP => UDP/UTP,CDP/CTP (module M00052, complete in this genome)
Step 1: UMP <=> UDP. ATP + UMP <=> ADP + UDP (R00158, EC 2.7.4.22). Catalysed by uridylate kinase: pyrH (ADFLV_0800).
Step 2: UDP <=> UTP. ATP + UDP <=> ADP + UTP (R00156, EC 2.7.4.6). Catalysed by nucleoside-diphosphate kinase: ndk (ADFLV_0422).
Step 3: UTP => CTP. ATP + UTP + Ammonia <=> ADP + Orthophosphate + CTP (R00571, EC 6.3.4.2). Catalysed by CTP synthase: pyrG (ADFLV_2887). Alternatively: ATP + UTP + L-Glutamine + H2O <=> ADP + Orthophosphate + CTP + L-Glutamate (R00573, EC 6.3.4.2). Catalysed by CTP synthase: pyrG.
Step 4: CTP <=> CDP. ATP + CDP <=> ADP + CTP (R00570, EC 2.7.4.6). Catalysed by nucleoside-diphosphate kinase: ndk.

## NAD biosynthesis, aspartate => quinolinate => NAD (module M00115, complete in this genome)
Step 1: L-Aspartate => Iminoaspartate. L-Aspartate + Oxygen <=> Iminoaspartate + Hydrogen peroxide (R00481, EC 1.4.3.16). Catalysed by L-aspartate oxidase: nadB (ADFLV_1092).
Step 2: Iminoaspartate => Quinolinate. Quinolinate + 2 H2O + Orthophosphate <=> Iminoaspartate + Glycerone phosphate (R04292, EC 2.5.1.72). Catalysed by quinolinate synthase: nadA (ADFLV_2685).
Step 3: Quinolinate => Nicotinate D-ribonucleotide. Nicotinate D-ribonucleotide + Diphosphate + CO2 <=> Quinolinate + 5-Phospho-alpha-D-ribose 1-diphosphate (R03348, EC 2.4.2.19). Catalysed by nicotinate-nucleotide pyrophosphorylase (carboxylating): nadC (ADFLV_2684).
Step 4: Nicotinate D-ribonucleotide => Deamino-NAD+. ATP + Nicotinate D-ribonucleotide <=> Diphosphate + Deamino-NAD+ (R03005, EC 2.7.7.18). Catalysed by nicotinate-nucleotide adenylyltransferase: nadD (ADFLV_2735).
Step 5: Deamino-NAD+ => NAD+. ATP + Deamino-NAD+ + Ammonia <=> AMP + Diphosphate + NAD+ (R00189, EC 6.3.1.5). Catalysed by NAD+ synthase: nadE (ADFLV_1632).

## Pantothenate biosynthesis, valine/L-aspartate => pantothenate (module M00119, complete in this genome)
Step 1: L-Valine <=> 3-Methyl-2-oxobutanoic acid. L-Valine + 2-Oxoglutarate <=> 3-Methyl-2-oxobutanoic acid + L-Glutamate (R01214, EC 2.6.1.42). Catalysed by branched-chain amino acid aminotransferase: ilvE (ADFLV_0210).
Step 2: 3-Methyl-2-oxobutanoic acid => 2-Dehydropantoate. 5,10-Methylenetetrahydrofolate + 3-Methyl-2-oxobutanoic acid + H2O <=> Tetrahydrofolate + 2-Dehydropantoate (R01226, EC 2.1.2.11). Catalysed by 3-methyl-2-oxobutanoate hydroxymethyltransferase: panB (ADFLV_2348).
Step 3: 2-Dehydropantoate => (R)-Pantoate. (R)-Pantoate + NADP+ <=> 2-Dehydropantoate + NADPH + H+ (R02472, EC 1.1.1.169). Catalysed by 2-dehydropantoate 2-reductase: panE (ADFLV_2724).
Step 4: New starting compound: L-Aspartate => beta-Alanine. L-Aspartate <=> beta-Alanine + CO2 (R00489, EC 4.1.1.11). Catalysed by aspartate 1-decarboxylase: panD (ADFLV_0579).
Step 5: (R)-Pantoate + beta-Alanine => Pantothenate. ATP + (R)-Pantoate + beta-Alanine <=> AMP + Diphosphate + Pantothenate (R02473, EC 6.3.2.1). Catalysed by pantoate--beta-alanine ligase: panC (ADFLV_0365).

## Coenzyme A biosynthesis, pantothenate => CoA (module M00120, complete in this genome)
Step 1: Pantothenate => D-4'-Phosphopantothenate. ATP + Pantothenate <=> ADP + D-4'-Phosphopantothenate (R03018, EC 2.7.1.33). Catalysed by type III pantothenate kinase: coaX (ADFLV_0481).
Step 2: D-4'-Phosphopantothenate => (R)-4'-Phosphopantothenoyl-L-cysteine. CTP + D-4'-Phosphopantothenate + L-Cysteine <=> CMP + Diphosphate + (R)-4'-Phosphopantothenoyl-L-cysteine (R04231, EC 6.3.2.5). Catalysed by phosphopantothenoylcysteine decarboxylase / phosphopantothenate---cysteine ligase: dfp (ADFLV_2808).
Step 3: (R)-4'-Phosphopantothenoyl-L-cysteine => Pantetheine 4'-phosphate. (R)-4'-Phosphopantothenoyl-L-cysteine <=> Pantetheine 4'-phosphate + CO2 (R03269, EC 4.1.1.36). Catalysed by phosphopantothenoylcysteine decarboxylase / phosphopantothenate---cysteine ligase: dfp.
Step 4: Pantetheine 4'-phosphate => Dephospho-CoA. ATP + Pantetheine 4'-phosphate <=> Diphosphate + Dephospho-CoA (R03035, EC 2.7.7.3). Catalysed by pantetheine-phosphate adenylyltransferase: coaD (ADFLV_1181).
Step 5: Dephospho-CoA => CoA. ATP + Dephospho-CoA <=> ADP + CoA (R00130, EC 2.7.1.24). Catalysed by dephospho-CoA kinase: coaE (ADFLV_0185).

## Biotin biosynthesis, pimeloyl-ACP/CoA => biotin (module M00123, complete in this genome)
Step 1: Pimeloyl-[acyl-carrier protein] => 8-Amino-7-oxononanoate. Pimeloyl-[acyl-carrier protein] + L-Alanine <=> 8-Amino-7-oxononanoate + Acyl-carrier protein + CO2 (R10124, EC 2.3.1.47). Catalysed by 8-amino-7-oxononanoate synthase: bioF (ADFLV_0402).
Step 2: New starting compound: Pimeloyl-CoA => 8-Amino-7-oxononanoate. Pimeloyl-CoA + L-Alanine <=> 8-Amino-7-oxononanoate + CoA + CO2 (R03210, EC 2.3.1.47). Catalysed by 8-amino-7-oxononanoate synthase: bioF.
Step 3: 8-Amino-7-oxononanoate => 7,8-Diaminononanoate. S-Adenosyl-L-methionine + 8-Amino-7-oxononanoate <=> S-Adenosyl-4-methylthio-2-oxobutanoate + 7,8-Diaminononanoate (R03231, EC 2.6.1.62). Catalysed by adenosylmethionine---8-amino-7-oxononanoate aminotransferase: bioA (ADFLV_2182).
Step 4: 7,8-Diaminononanoate => Dethiobiotin. ATP + 7,8-Diaminononanoate + CO2 <=> ADP + Orthophosphate + Dethiobiotin (R03182, EC 6.3.3.3). Catalysed by dethiobiotin synthetase: bioD (ADFLV_2465).
Step 5: Dethiobiotin => Biotin. Dethiobiotin + Sulfur donor + 2 S-Adenosyl-L-methionine + 2 e- + 2 H+ <=> Biotin + 2 L-Methionine + 2 5'-Deoxyadenosine (R01078, EC 2.8.1.6). Catalysed by biotin synthase: bioB (ADFLV_2843).

## Molybdenum cofactor biosynthesis, GTP => molybdenum cofactor (module M00880, complete in this genome)
Step 1: GTP => (8S)-3',8-Cyclo-7,8-dihydroguanosine 5'-triphosphate. GTP + S-Adenosyl-L-methionine + Reduced acceptor <=> (8S)-3',8-Cyclo-7,8-dihydroguanosine 5'-triphosphate + 5'-Deoxyadenosine + L-Methionine + Acceptor (R09394, EC 4.1.99.22). Catalysed by GTP 3',8-cyclase: moaA (ADFLV_0506).
Step 2: (8S)-3',8-Cyclo-7,8-dihydroguanosine 5'-triphosphate => Precursor Z. (8S)-3',8-Cyclo-7,8-dihydroguanosine 5'-triphosphate + H2O <=> Precursor Z + Diphosphate (R11372, EC 4.6.1.17). Catalysed by cyclic pyranopterin monophosphate synthase: moaC (ADFLV_2898).
Step 3: Precursor Z => Molybdopterin. Precursor Z + 2 Thiocarboxy-[sulfur-carrier protein] <=> Molybdopterin + 2 Sulfur-carrier protein (R09395, EC 2.8.1.12). Catalysed by molybdopterin synthase catalytic subunit: moaE (ADFLV_2600).
Step 4: Molybdopterin => Adenylated molybdopterin. ATP + Molybdopterin <=> Diphosphate + Adenylated molybdopterin (R09726, EC 2.7.7.75). Catalysed by molybdopterin adenylyltransferase: mogA (ADFLV_1760).
Step 5: Adenylated molybdopterin => Molybdoenzyme molybdenum cofactor. Adenylated molybdopterin + Molybdate <=> Molybdoenzyme molybdenum cofactor + AMP + H2O (R09735, EC 2.10.1.1). Catalysed by molybdopterin molybdotransferase: moeA1 (ADFLV_1528), moeA2 (ADFLV_2658).

## Menaquinone biosynthesis, modified futalosine pathway (module M00931, complete in this genome)
Step 1: Chorismate => 3-[(1-Carboxyvinyl)oxy]benzoate. Chorismate <=> 3-[(1-Carboxyvinyl)oxy]benzoate + H2O (R10666, EC 4.2.1.151). Catalysed by chorismate dehydratase: mqnA2 (ADFLV_2602).
Step 2: 3-[(1-Carboxyvinyl)oxy]benzoate => 6-Amino-6-deoxyfutalosine. S-Adenosyl-L-methionine + 3-[(1-Carboxyvinyl)oxy]benzoate + H2O <=> 6-Amino-6-deoxyfutalosine + L-Methionine + HCO3- (R10667, EC 2.5.1.120). Catalysed by aminodeoxyfutalosine synthase: ADFLV_0399.
Step 3: 6-Amino-6-deoxyfutalosine => Dehypoxanthine futalosine. 6-Amino-6-deoxyfutalosine + H2O <=> Dehypoxanthine futalosine + Adenine (R10668, EC 3.2.2.30). Catalysed by adenosylhomocysteine/aminodeoxyfutalosine nucleosidase: pfs (ADFLV_2112).
Step 4: Dehypoxanthine futalosine => Cyclic dehypoxanthine futalosine. Dehypoxanthine futalosine + S-Adenosyl-L-methionine <=> Cyclic dehypoxanthine futalosine + 5'-Deoxyadenosine + L-Methionine (R08588, EC 1.21.98.1). Catalysed by cyclic dehypoxanthinyl futalosine synthase: mqnC (ADFLV_1573).
Step 5: Cyclic dehypoxanthine futalosine => 1,4-Dihydroxy-6-naphthoate. Cyclic dehypoxanthine futalosine <=> 1,4-Dihydroxy-6-naphthoate + Glycerone (R08589, EC 4.1.99.29). Catalysed by 5,8-dihydroxy-2-naphthoate synthase: mqnD (ADFLV_2847).

## Adenine ribonucleotide biosynthesis, IMP => ADP,ATP (module M00049, complete in this genome)
Step 1: IMP => N6-(1,2-Dicarboxyethyl)-AMP. GTP + IMP + L-Aspartate <=> GDP + Orthophosphate + N6-(1,2-Dicarboxyethyl)-AMP (R01135, EC 6.3.4.4). Catalysed by adenylosuccinate synthase: purA (ADFLV_0196).
Step 2: N6-(1,2-Dicarboxyethyl)-AMP => AMP. N6-(1,2-Dicarboxyethyl)-AMP <=> Fumarate + AMP (R01083, EC 4.3.2.2). Catalysed by adenylosuccinate lyase: purB (ADFLV_0088).
Step 3: AMP => ADP. ATP + AMP <=> 2 ADP (R00127, EC 2.7.4.3). Catalysed by adenylate kinase: adkII (ADFLV_0933), adk (ADFLV_0934).
Step 4: ADP => ATP. ATP + NDP <=> ADP + Nucleoside triphosphate (R00331, EC 2.7.4.6). Catalysed by nucleoside-diphosphate kinase: ndk.

## Pimeloyl-ACP biosynthesis, BioC-BioH pathway, malonyl-ACP => pimeloyl-ACP (module M00572, partly present)
Step 1: Malonyl-[acyl-carrier protein] => Malonyl-[acp] methyl ester. S-Adenosyl-L-methionine + Malonyl-[acyl-carrier protein] <=> S-Adenosyl-L-homocysteine + Malonyl-[acp] methyl ester (R09543, EC 2.1.1.197). Catalysed by malonyl-CoA O-methyltransferase: ADFLV_2907.
Step 2: Malonyl-[acp] methyl ester => 3-Ketoglutaryl-[acp] methyl ester. Malonyl-[acp] methyl ester + Malonyl-[acyl-carrier protein] <=> 3-Ketoglutaryl-[acp] methyl ester + CO2 + Acyl-carrier protein (R10115, EC 2.3.1.179). Catalysed by 3-oxoacyl-[acyl-carrier-protein] synthase II: fabF (ADFLV_2664).
Step 3: 3-Ketoglutaryl-[acp] methyl ester => 3-Hydroxyglutaryl-[acp] methyl ester. 3-Ketoglutaryl-[acp] methyl ester + NADPH + H+ <=> 3-Hydroxyglutaryl-[acp] methyl ester + NADP+ (R10116, EC 1.1.1.100). Catalysed by 3-oxoacyl-[acyl-carrier protein] reductase: fabG (ADFLV_2662), ADFLV_2820.
Step 4: 3-Hydroxyglutaryl-[acp] methyl ester => Enoylglutaryl-[acp] methyl ester. 3-Hydroxyglutaryl-[acp] methyl ester <=> Enoylglutaryl-[acp] methyl ester + H2O (R10117, EC 4.2.1.59). Catalysed by 3-hydroxyacyl-[acyl-carrier-protein] dehydratase: fabZ (ADFLV_2877).
Step 5: Enoylglutaryl-[acp] methyl ester => Glutaryl-[acp] methyl ester. Enoylglutaryl-[acp] methyl ester + NADPH + H+ <=> Glutaryl-[acp] methyl ester + NADP+ (R10118, EC 1.3.1.10). Catalysed by enoyl-[acyl-carrier protein] reductase I: fabI (ADFLV_2731).
Step 6: Glutaryl-[acp] methyl ester => 3-Ketopimeloyl-[acp] methyl ester. Glutaryl-[acp] methyl ester + Malonyl-[acyl-carrier protein] <=> 3-Ketopimeloyl-[acp] methyl ester + CO2 + Acyl-carrier protein (R10119, EC 2.3.1.179). Catalysed by 3-oxoacyl-[acyl-carrier-protein] synthase II: fabF.
Step 7: 3-Ketopimeloyl-[acp] methyl ester => 3-Hydroxypimeloyl-[acp] methyl ester. 3-Ketopimeloyl-[acp] methyl ester + NADPH + H+ <=> 3-Hydroxypimeloyl-[acp] methyl ester + NADP+ (R10120, EC 1.1.1.100). Catalysed by 3-oxoacyl-[acyl-carrier protein] reductase: fabG, ADFLV_2820.
Step 8: 3-Hydroxypimeloyl-[acp] methyl ester => Enoylpimeloyl-[acp] methyl ester. 3-Hydroxypimeloyl-[acp] methyl ester <=> Enoylpimeloyl-[acp] methyl ester + H2O (R10121, EC 4.2.1.59). Catalysed by 3-hydroxyacyl-[acyl-carrier-protein] dehydratase: fabZ.
Step 9: Enoylpimeloyl-[acp] methyl ester => Pimeloyl-[acyl-carrier protein] methyl ester. Enoylpimeloyl-[acp] methyl ester + NADPH + H+ <=> Pimeloyl-[acyl-carrier protein] methyl ester + NADP+ (R10122, EC 1.3.1.10). Catalysed by enoyl-[acyl-carrier protein] reductase I: fabI.
Step 10: Pimeloyl-[acyl-carrier protein] methyl ester => Pimeloyl-[acyl-carrier protein]. Reaction R09725. No gene is listed for this step.

## Riboflavin biosynthesis, plants and bacteria, GTP => riboflavin/FMN/FAD (module M00125, partly present)
Step 1: GTP => 2,5-Diamino-6-(5-phospho-D-ribosylamino)pyrimidin-4(3H)-one. GTP + 4 H2O <=> Formate + 2,5-Diamino-6-(5-phospho-D-ribosylamino)pyrimidin-4(3H)-one + 2 Orthophosphate (R00425, EC 3.5.4.25). Catalysed by GTP cyclohydrolase II: ribA1 (ADFLV_0212), ribA2 (ADFLV_1620); 3,4-dihydroxy 2-butanone 4-phosphate synthase / GTP cyclohydrolase II: ribAB (ADFLV_1591).
Step 2: 2,5-Diamino-6-(5-phospho-D-ribosylamino)pyrimidin-4(3H)-one => 5-Amino-6-(5'-phosphoribosylamino)uracil. 2,5-Diamino-6-(5-phospho-D-ribosylamino)pyrimidin-4(3H)-one + H2O <=> 5-Amino-6-(5'-phosphoribosylamino)uracil + Ammonia (R03459, EC 3.5.4.26). Catalysed by diaminohydroxyphosphoribosylaminopyrimidine deaminase / 5-amino-6-(5-phosphoribosylamino)uracil reductase: ribD (ADFLV_2674).
Step 3: 5-Amino-6-(5'-phosphoribosylamino)uracil => 5-Amino-6-(5'-phospho-D-ribitylamino)uracil. 5-Amino-6-(5'-phospho-D-ribitylamino)uracil + NADP+ <=> 5-Amino-6-(5'-phosphoribosylamino)uracil + NADPH + H+ (R03458, EC 1.1.1.193). Catalysed by diaminohydroxyphosphoribosylaminopyrimidine deaminase / 5-amino-6-(5-phosphoribosylamino)uracil reductase: ribD.
Step 4: 5-Amino-6-(5'-phospho-D-ribitylamino)uracil => 5-Amino-6-(1-D-ribitylamino)uracil. Reaction R07280. No gene is listed for this step.
Step 5: New starting compound: D-Ribulose 5-phosphate => L-3,4-Dihydroxybutan-2-one 4-phosphate. D-Ribulose 5-phosphate <=> L-3,4-Dihydroxybutan-2-one 4-phosphate + Formate (R07281, EC 4.1.99.12). Catalysed by 3,4-dihydroxy 2-butanone 4-phosphate synthase: ribB (ADFLV_1749); 3,4-dihydroxy 2-butanone 4-phosphate synthase / GTP cyclohydrolase II: ribAB.
Step 6: 5-Amino-6-(1-D-ribitylamino)uracil + L-3,4-Dihydroxybutan-2-one 4-phosphate => 6,7-Dimethyl-8-(D-ribityl)lumazine. 5-Amino-6-(1-D-ribitylamino)uracil + L-3,4-Dihydroxybutan-2-one 4-phosphate <=> 6,7-Dimethyl-8-(D-ribityl)lumazine + 2 H2O + Orthophosphate (R04457, EC 2.5.1.78). Catalysed by 6,7-dimethyl-8-ribityllumazine synthase: ribH (ADFLV_2419).
Step 7: 6,7-Dimethyl-8-(D-ribityl)lumazine => Riboflavin. 2 6,7-Dimethyl-8-(D-ribityl)lumazine <=> Riboflavin + 5-Amino-6-(1-D-ribitylamino)uracil (R00066, EC 2.5.1.9). Catalysed by riboflavin synthase: ribE (ADFLV_2882).
Step 8: Riboflavin => FMN. ATP + Riboflavin <=> ADP + FMN (R00549, EC 2.7.1.26). Catalysed by riboflavin kinase / FMN adenylyltransferase: ribF (ADFLV_2449).
Step 9: FMN => FAD. ATP + FMN <=> Diphosphate + FAD (R00161, EC 2.7.7.2). Catalysed by riboflavin kinase / FMN adenylyltransferase: ribF.

## Cobalamin biosynthesis, cobyrinate a,c-diamide => cobalamin (module M00122, partly present)
Step 1: Cob(II)yrinate a,c diamide => Adenosyl cobyrinate a,c diamide. Reaction R12184. No gene is listed for this step.
Step 2: Adenosyl cobyrinate a,c diamide => Adenosyl cobyrinate hexaamide. Adenosyl cobyrinate a,c diamide + 4 L-Glutamine + 4 ATP + 4 H2O <=> Adenosyl cobyrinate hexaamide + 4 L-Glutamate + 4 Orthophosphate + 4 ADP (R05225, EC 6.3.5.10). Catalysed by adenosylcobyric acid synthase: cbiP (ADFLV_2774).
Step 3: Adenosyl cobyrinate hexaamide => Adenosyl cobinamide. ATP + Adenosyl cobyrinate hexaamide + (R)-1-Aminopropan-2-ol <=> ADP + Orthophosphate + Adenosyl cobinamide (R07302, EC 6.3.1.10). Catalysed by adenosylcobinamide-phosphate synthase: cbiB (ADFLV_2772).
Step 4: Adenosyl cobinamide => Adenosyl cobinamide phosphate. Adenosyl cobinamide + ATP <=> Adenosyl cobinamide phosphate + ADP (R05221, EC 2.7.1.156). Catalysed by adenosylcobinamide kinase / adenosylcobinamide-phosphate guanylyltransferase: cobU (ADFLV_2780). Alternatively: Adenosyl cobinamide + GTP <=> Adenosyl cobinamide phosphate + GDP (R06558, EC 2.7.1.156). Catalysed by adenosylcobinamide kinase / adenosylcobinamide-phosphate guanylyltransferase: cobU.
Alternative to steps 3-4: Adenosyl cobyrinate hexaamide => Adenosyl cobinamide phosphate. Adenosyl cobyrinate hexaamide + D-1-Aminopropan-2-ol O-phosphate + ATP <=> Adenosyl cobinamide phosphate + ADP + Orthophosphate (R06529, EC 6.3.1.10). Catalysed by adenosylcobinamide-phosphate synthase: cbiB.
Step 5: Adenosyl cobinamide phosphate => Adenosine-GDP-cobinamide. Adenosyl cobinamide phosphate + GTP <=> Adenosine-GDP-cobinamide + Diphosphate (R05222, EC 2.7.7.62). Catalysed by adenosylcobinamide kinase / adenosylcobinamide-phosphate guanylyltransferase: cobU.
Step 6: New starting compound: Dimethylbenzimidazole => N1-(5-Phospho-alpha-D-ribosyl)-5,6-dimethylbenzimidazole. Reaction R04148. No gene is listed for this step.
Step 7: N1-(5-Phospho-alpha-D-ribosyl)-5,6-dimethylbenzimidazole => alpha-Ribazole. Reaction R04594. No gene is listed for this step.
Step 8: Adenosine-GDP-cobinamide + alpha-Ribazole => Cobamide coenzyme. Cobamide coenzyme + GMP <=> Adenosine-GDP-cobinamide + alpha-Ribazole (R05223, EC 2.7.8.26). Catalysed by adenosylcobinamide-GDP ribazoletransferase: cobS (ADFLV_2779).

## De novo pyrimidine biosynthesis, glutamine (+ PRPP) => UMP (module M00051, partly present)
Step 1: L-Glutamine => Carbamoyl phosphate. 2 ATP + L-Glutamine + HCO3- + H2O <=> 2 ADP + Orthophosphate + L-Glutamate + Carbamoyl phosphate (R00575, EC 6.3.5.5). Catalysed by carbamoyl-phosphate synthase large subunit: ADFLV_0822, carB (ADFLV_1233); carbamoyl-phosphate synthase small subunit: carA (ADFLV_0198).
Step 2: Carbamoyl phosphate => N-Carbamoyl-L-aspartate. Carbamoyl phosphate + L-Aspartate <=> Orthophosphate + N-Carbamoyl-L-aspartate (R01397, EC 2.1.3.2). Catalysed by aspartate carbamoyltransferase catalytic subunit: pyrB (ADFLV_0411).
Step 3: N-Carbamoyl-L-aspartate => (S)-Dihydroorotate. (S)-Dihydroorotate + H2O <=> N-Carbamoyl-L-aspartate (R01993, EC 3.5.2.3). Catalysed by dihydroorotase: pyrC (ADFLV_0349), ADFLV_2302.
Step 4: (S)-Dihydroorotate => Orotate. (S)-Dihydroorotate + Quinone <=> Orotate + Hydroquinone (R01868, EC 1.3.5.2). Catalysed by dihydroorotate dehydrogenase: pyrD (ADFLV_1047).
Step 5: Orotate + 5-Phospho-alpha-D-ribose 1-diphosphate => Orotidine 5'-phosphate. Orotidine 5'-phosphate + Diphosphate <=> Orotate + 5-Phospho-alpha-D-ribose 1-diphosphate (R01870, EC 2.4.2.10). Catalysed by orotate phosphoribosyltransferase: pyrE (ADFLV_2911).
Step 6: Orotidine 5'-phosphate => UMP. Orotidine 5'-phosphate <=> UMP + CO2 (R00965, EC 4.1.1.23). Catalysed by orotidine-5'-phosphate decarboxylase: pyrF (ADFLV_2417).

## Thiamine biosynthesis, prokaryotes, AIR (+ DXP/tyrosine) => TMP/TPP (module M00127, partly present)
Step 1: Sulfur-carrier protein => Adenylyl-[sulfur-carrier protein]. Reaction R07459. No gene is listed for this step.
Step 2: Adenylyl-[sulfur-carrier protein] => Thiocarboxy-[sulfur-carrier protein]. [Enzyme]-S-sulfanylcysteine + Adenylyl-[sulfur-carrier protein] + Reduced acceptor <=> AMP + Thiocarboxy-[sulfur-carrier protein] + [Enzyme]-cysteine + Acceptor (R07461, EC 2.8.1.4). Catalysed by tRNA uracil 4-sulfurtransferase: thiI (ADFLV_1924).
Step 3: New starting compound: L-Tyrosine => Iminoglycine. Reaction R10246. No gene is listed for this step.
Step 4: 1-Deoxy-D-xylulose 5-phosphate + Iminoglycine + Thiocarboxy-[sulfur-carrier protein] => 2-[(2R,5Z)-2-Carboxy-4-methylthiazol-5(2H)-ylidene]ethyl phosphate. 1-Deoxy-D-xylulose 5-phosphate + Iminoglycine + Thiocarboxy-[sulfur-carrier protein] <=> 2-[(2R,5Z)-2-Carboxy-4-methylthiazol-5(2H)-ylidene]ethyl phosphate + Sulfur-carrier protein + 2 H2O (R10247, EC 2.8.1.10). Catalysed by thiazole synthase: thiG (ADFLV_0280).
Step 5: 2-[(2R,5Z)-2-Carboxy-4-methylthiazol-5(2H)-ylidene]ethyl phosphate => 2-(2-Carboxy-4-methylthiazol-5-yl)ethyl phosphate. Reaction R09977. No gene is listed for this step.
Step 6: New starting compound: Aminoimidazole ribotide => 4-Amino-2-methyl-5-(phosphooxymethyl)pyrimidine. Aminoimidazole ribotide + S-Adenosyl-L-methionine <=> 4-Amino-2-methyl-5-(phosphooxymethyl)pyrimidine + 5'-Deoxyadenosine + L-Methionine + Formate + CO (R03472, EC 4.1.99.17). Catalysed by phosphomethylpyrimidine synthase: thiC (ADFLV_0204).
Step 7: 4-Amino-2-methyl-5-(phosphooxymethyl)pyrimidine => 4-Amino-5-hydroxymethyl-2-methylpyrimidine diphosphate. Reaction R04509. No gene is listed for this step.
Step 8: 4-Amino-5-hydroxymethyl-2-methylpyrimidine diphosphate + 2-(2-Carboxy-4-methylthiazol-5-yl)ethyl phosphate => Thiamin monophosphate. 4-Amino-5-hydroxymethyl-2-methylpyrimidine diphosphate + 2-(2-Carboxy-4-methylthiazol-5-yl)ethyl phosphate <=> Thiamin monophosphate + Diphosphate + CO2 (R10712, EC 2.5.1.3). Catalysed by thiamine-phosphate pyrophosphorylase: thiE (ADFLV_0600), ADFLV_2648.
Step 9: Thiamin monophosphate => Thiamin diphosphate. ATP + Thiamin monophosphate <=> ADP + Thiamin diphosphate (R00617, EC 2.7.4.16). Catalysed by thiamine-monophosphate kinase: thiL (ADFLV_0891).

## Pyridoxal phosphate biosynthesis, erythrose-4P => pyridoxal-P (module M00124, partly present)
Step 1: D-Erythrose 4-phosphate <=> 4-Phospho-D-erythronate. Reaction R01825. No gene is listed for this step.
Step 2: 4-Phospho-D-erythronate <=> 2-Oxo-3-hydroxy-4-phosphobutanoate. Reaction R04210. No gene is listed for this step.
Step 3: 2-Oxo-3-hydroxy-4-phosphobutanoate <=> O-Phospho-4-hydroxy-L-threonine. Reaction R05085. No gene is listed for this step.
Step 4: O-Phospho-4-hydroxy-L-threonine => 2-Amino-3-oxo-4-phosphonooxybutyrate. O-Phospho-4-hydroxy-L-threonine + NAD+ <=> 2-Amino-3-oxo-4-phosphonooxybutyrate + NADH + H+ (R05681, EC 1.1.1.262). Catalysed by 4-hydroxythreonine-4-phosphate dehydrogenase: pdxA (ADFLV_0802).
Step 5: 2-Amino-3-oxo-4-phosphonooxybutyrate => 3-Amino-2-oxopropyl phosphate. 2-Amino-3-oxo-4-phosphonooxybutyrate <=> 3-Amino-2-oxopropyl phosphate + CO2 (R07406, EC 1.1.1.262). Catalysed by 4-hydroxythreonine-4-phosphate dehydrogenase: pdxA.
Step 6: 3-Amino-2-oxopropyl phosphate => Pyridoxine phosphate. 3-Amino-2-oxopropyl phosphate + 1-Deoxy-D-xylulose 5-phosphate <=> Pyridoxine phosphate + Orthophosphate + 2 H2O (R05838, EC 2.6.99.2). Catalysed by pyridoxine 5-phosphate synthase: pdxJ (ADFLV_0803).
Step 7: Pyridoxine phosphate => Pyridoxal phosphate. Pyridoxine phosphate + Oxygen <=> Hydrogen peroxide + Pyridoxal phosphate (R00278, EC 1.4.3.5). Catalysed by pyridoxamine 5'-phosphate oxidase: pdxH (ADFLV_2055).

## C1-unit interconversion, prokaryotes (module M00140, partly present)
Step 1: Tetrahydrofolate => 5,10-Methylenetetrahydrofolate. 5,10-Methylenetetrahydrofolate + Glycine + H2O <=> Tetrahydrofolate + L-Serine (R00945, EC 2.1.2.1). Catalysed by glycine hydroxymethyltransferase: glyA1 (ADFLV_0806), glyA2 (ADFLV_1995), glyA3 (ADFLV_2014).
Step 2: 5,10-Methylenetetrahydrofolate <=> 5,10-Methenyltetrahydrofolate. 5,10-Methylenetetrahydrofolate + NADP+ <=> 5,10-Methenyltetrahydrofolate + NADPH (R01220, EC 1.5.1.5). Catalysed by methylenetetrahydrofolate dehydrogenase (NADP+) / methenyltetrahydrofolate cyclohydrolase: folD (ADFLV_0790).
Step 3: 5,10-Methenyltetrahydrofolate <=> 10-Formyltetrahydrofolate. 5,10-Methenyltetrahydrofolate + H2O <=> 10-Formyltetrahydrofolate + H+ (R01655, EC 3.5.4.9). Catalysed by methylenetetrahydrofolate dehydrogenase (NADP+) / methenyltetrahydrofolate cyclohydrolase: folD.
Step 4: 10-Formyltetrahydrofolate => Tetrahydrofolate. Reaction R00943. No gene is listed for this step.

## Lipoic acid biosynthesis, plants and bacteria, octanoyl-ACP => dihydrolipoyl-E2/H (module M00881, partly present)
Step 1: Octanoyl-[acp] => [Lipoyl-carrier protein E2]-N6-octanoyl-L-lysine. Reaction R12427. No gene is listed for this step.
Step 2: [Lipoyl-carrier protein E2]-N6-octanoyl-L-lysine => Enzyme N6-(dihydrolipoyl)lysine. [Lipoyl-carrier protein E2]-N6-octanoyl-L-lysine + [Fe-S] cluster scaffold protein carrying a [4Fe-4S]2+ cluster + 2 S-Adenosyl-L-methionine + 2 Reduced [2Fe-2S] ferredoxin + 8 H+ <=> Enzyme N6-(dihydrolipoyl)lysine + [Fe-S] cluster scaffold protein + 2 Hydrogen sulfide + 4 Fe2+ + 2 L-Methionine + 2 5'-Deoxyadenosine + 2 Oxidized [2Fe-2S] ferredoxin (R12423, EC 2.8.1.8). Catalysed by lipoyl synthase: lipA (ADFLV_1733).
Step 3: From the substrate of step 1: Octanoyl-[acp] => [Glycine cleavage system H]-N6-octanoyl-L-lysine. Octanoyl-[acp] + Glycine cleavage system H <=> [Glycine cleavage system H]-N6-octanoyl-L-lysine + Acyl-carrier protein (R12428, EC 2.3.1.181). Catalysed by lipoyl(octanoyl) transferase: lplA (ADFLV_1734).
Step 4: [Glycine cleavage system H]-N6-octanoyl-L-lysine => Dihydrolipoylprotein. [Glycine cleavage system H]-N6-octanoyl-L-lysine + [Fe-S] cluster scaffold protein carrying a [4Fe-4S]2+ cluster + 2 S-Adenosyl-L-methionine + 2 Reduced [2Fe-2S] ferredoxin + 8 H+ <=> Dihydrolipoylprotein + [Fe-S] cluster scaffold protein + 2 Hydrogen sulfide + 4 Fe2+ + 2 L-Methionine + 2 5'-Deoxyadenosine + 2 Oxidized [2Fe-2S] ferredoxin (R12424, EC 2.8.1.8). Catalysed by lipoyl synthase: lipA.

## Further reactions
Uroporphyrinogen III => Precorrin 2. 2 S-Adenosyl-L-methionine + Uroporphyrinogen III <=> 2 S-Adenosyl-L-homocysteine + Precorrin 2 (R03194, EC 2.1.1.107). Catalysed by uroporphyrin-III C-methyltransferase: cysG1 (ADFLV_0502), cysG2 (ADFLV_1399).
Sirohydrochlorin => Cobalt-sirohydrochlorin. Sirohydrochlorin + Cobalt ion <=> Cobalt-sirohydrochlorin + 2 H+ (R05807, EC 4.99.1.3). Catalysed by sirohydrochlorin cobaltochelatase: ADFLV_1560.
Demethylmenaquinol => Menaquinol. Demethylmenaquinol + S-Adenosyl-L-methionine <=> Menaquinol + S-Adenosyl-L-homocysteine (R09736, EC 2.1.1.163). Catalysed by demethylmenaquinone methyltransferase / 2-methoxy-6-polyprenyl-1,4-benzoquinol methylase: ubiE (ADFLV_0573).
4-Hydroxybenzoate + all-trans-Polyprenyl diphosphate => 4-Hydroxy-3-polyprenylbenzoate. all-trans-Polyprenyl diphosphate + 4-Hydroxybenzoate <=> 4-Hydroxy-3-polyprenylbenzoate + Diphosphate (R05000, EC 2.5.1.39). Catalysed by 4-hydroxybenzoate polyprenyltransferase: ubiA (ADFLV_0166).
4-Hydroxy-3-polyprenylbenzoate => 2-Polyprenylphenol. 2-Polyprenylphenol + CO2 <=> 4-Hydroxy-3-polyprenylbenzoate (R04985, EC 4.1.1.98). Catalysed by 4-hydroxy-3-polyprenylbenzoate decarboxylase: menA (ADFLV_0474); flavin prenyltransferase: ubiX (ADFLV_1182).
2-Methoxy-6-all-trans-polyprenyl-1,4-benzoquinol => 5-Methoxy-2-methyl-3-(all-trans-polyprenyl)benzene-1,4-diol. S-Adenosyl-L-methionine + 2-Methoxy-6-all-trans-polyprenyl-1,4-benzoquinol <=> S-Adenosyl-L-homocysteine + 5-Methoxy-2-methyl-3-(all-trans-polyprenyl)benzene-1,4-diol (R09737, EC 2.1.1.201). Catalysed by demethylmenaquinone methyltransferase / 2-methoxy-6-polyprenyl-1,4-benzoquinol methylase: ubiE.
Coproporphyrin III => Fe-coproporphyrin III. Fe-coproporphyrin III + 2 H+ <=> Coproporphyrin III + Fe2+ (R11329, EC 4.99.1.9). Catalysed by protoporphyrin/coproporphyrin ferrochelatase: hemH1, hemH2.
7,8-Dihydroneopterin => 6-(Hydroxymethyl)-7,8-dihydropterin. 7,8-Dihydroneopterin <=> Glycolaldehyde + 6-(Hydroxymethyl)-7,8-dihydropterin (R03504, EC 4.1.2.25). Catalysed by 7,8-dihydroneopterin aldolase/epimerase/oxygenase: folB (ADFLV_2687).
6-(Hydroxymethyl)-7,8-dihydropterin => Dihydropteroate. 6-(Hydroxymethyl)-7,8-dihydropterin + 4-Aminobenzoate <=> Dihydropteroate + H2O (R03066, EC 2.5.1.15). Catalysed by dihydropteroate synthase: folP (ADFLV_1570).
6-Hydroxymethyl-7,8-dihydropterin diphosphate => Dihydropteroate. 6-Hydroxymethyl-7,8-dihydropterin diphosphate + 4-Aminobenzoate <=> Diphosphate + Dihydropteroate (R03067, EC 2.5.1.15). Catalysed by dihydropteroate synthase: folP.
Dihydropteroate => Dihydrofolate. ATP + Dihydropteroate + L-Glutamate <=> ADP + Orthophosphate + Dihydrofolate (R02237, EC 6.3.2.12, 6.3.2.17). Catalysed by dihydrofolate synthase / folylpolyglutamate synthase: folC (ADFLV_0542).
D-Glucose 1-phosphate => UDP-glucose. UTP + D-Glucose 1-phosphate <=> Diphosphate + UDP-glucose (R00289, EC 2.7.7.9). Catalysed by UTP--glucose-1-phosphate uridylyltransferase: galU (ADFLV_1002).
6-Amino-6-deoxyfutalosine => Futalosine. 6-Amino-6-deoxyfutalosine + H2O <=> Futalosine + Ammonia (R10695, EC 3.5.4.40). Catalysed by aminodeoxyfutalosine deaminase: ADFLV_0635.
8-Amino-7-(carboxyamino)nonanoate => Dethiobiotin. 8-Amino-7-(carboxyamino)nonanoate + ATP <=> Dethiobiotin + ADP + Orthophosphate (R12934, EC 6.3.3.3). Catalysed by dethiobiotin synthetase: bioD.
7,8-Dihydroneopterin 3'-triphosphate => 7,8-Dihydroneopterin. 7,8-Dihydroneopterin 3'-triphosphate + 3 H2O <=> 7,8-Dihydroneopterin + 3 Orthophosphate (R04620, EC 3.1.3.1). Catalysed by alkaline phosphatase D: ADFLV_0490.
Chorismate => 4-Amino-4-deoxychorismate. Chorismate + L-Glutamine <=> 4-Amino-4-deoxychorismate + L-Glutamate (R01716, EC 2.6.1.85). Catalysed by para-aminobenzoate synthetase component I: ADFLV_0412.
4-Amino-4-deoxychorismate => 4-Aminobenzoate. 4-Amino-4-deoxychorismate <=> 4-Aminobenzoate + Pyruvate (R05553, EC 4.1.3.38). Catalysed by 4-amino-4-deoxychorismate lyase: ADFLV_0413.
GTP => 7,8-Dihydroneopterin 3'-triphosphate. GTP + H2O <=> 7,8-Dihydroneopterin 3'-triphosphate + Formate (R00424, EC 3.5.4.16). Catalysed by GTP cyclohydrolase IA: folE (ADFLV_2194); GTP cyclohydrolase I: ADFLV_2522.
7,8-Dihydroneopterin 3'-triphosphate => 6-Pyruvoyltetrahydropterin. 7,8-Dihydroneopterin 3'-triphosphate <=> 6-Pyruvoyltetrahydropterin + Triphosphate (R04286, EC 4.2.3.12). Catalysed by 6-pyruvoyltetrahydropterin/6-carboxytetrahydropterin synthase: ADFLV_2301, queD (ADFLV_2660).
4-Methyl-5-(2-phosphooxyethyl)thiazole + 4-Amino-5-hydroxymethyl-2-methylpyrimidine diphosphate => Thiamin monophosphate. 4-Amino-5-hydroxymethyl-2-methylpyrimidine diphosphate + 4-Methyl-5-(2-phosphooxyethyl)thiazole <=> Diphosphate + Thiamin monophosphate (R03223, EC 2.5.1.3). Catalysed by thiamine-phosphate pyrophosphorylase: thiE, ADFLV_2648.
NAD+ => NADP+. ATP + NAD+ <=> ADP + NADP+ (R00104, EC 2.7.1.23). Catalysed by NAD+ kinase: ppnK (ADFLV_2530).
Tetrahydrofolate <=> THF-L-glutamate. ATP + Tetrahydrofolate + L-Glutamate <=> ADP + Orthophosphate + THF-L-glutamate (R00942, EC 6.3.2.17). Catalysed by dihydrofolate synthase / folylpolyglutamate synthase: folC.
Enzyme N6-(dihydrolipoyl)lysine <=> Enzyme N6-(lipoyl)lysine. Enzyme N6-(dihydrolipoyl)lysine + NAD+ <=> Enzyme N6-(lipoyl)lysine + NADH + H+ (R07618, EC 1.8.1.4). Catalysed by dihydrolipoyl dehydrogenase: lpdA (ADFLV_1737).
L-Methionine => S-Adenosyl-L-methionine. Orthophosphate + Diphosphate + S-Adenosyl-L-methionine <=> ATP + L-Methionine + H2O (R00177, EC 2.5.1.6). Catalysed by S-adenosylmethionine synthetase: metK (ADFLV_0598).
L-Cysteine => [Enzyme]-S-sulfanylcysteine. [Enzyme]-cysteine + L-Cysteine <=> [Enzyme]-S-sulfanylcysteine + L-Alanine (R07460, EC 2.8.1.7). Catalysed by cysteine desulfurase: iscS (ADFLV_0763).
Reduced FMN => Dimethylbenzimidazole. Reduced FMN + Oxygen <=> Dimethylbenzimidazole + D-Erythrose 4-phosphate + H2O (R09083, EC 1.13.11.79). Catalysed by 5,6-dimethylbenzimidazole synthase: bluB (ADFLV_0129).
THF-polyglutamate <=> THF-polyglutamate. ATP + THF-polyglutamate(n) + L-Glutamate <=> ADP + Orthophosphate + THF-polyglutamate(n+1) (R04241, EC 6.3.2.17). Catalysed by dihydrofolate synthase / folylpolyglutamate synthase: folC.

## Other genes on the map
folK (ADFLV_0632): 6-hydroxymethyl-7,8-dihydropterin pyrophosphokinase [K00950; EC 2.7.6.3]

## Modules complete in this genome
Adenine ribonucleotide biosynthesis, IMP => ADP,ATP (M00049)
Pyrimidine ribonucleotide biosynthesis, UMP => UDP/UTP,CDP/CTP (M00052)
NAD biosynthesis, aspartate => quinolinate => NAD (M00115)
Pantothenate biosynthesis, valine/L-aspartate => pantothenate (M00119)
Coenzyme A biosynthesis, pantothenate => CoA (M00120)
Heme biosynthesis, plants and bacteria, glutamate => heme (M00121)
Biotin biosynthesis, pimeloyl-ACP/CoA => biotin (M00123)
Molybdenum cofactor biosynthesis, GTP => molybdenum cofactor (M00880)
Menaquinone biosynthesis, modified futalosine pathway (M00931)
